One subsystem of Path2Models BMID000000142776, a genome-scale metabolic model of Taylorella equigenitalis ATCC 35865: 1 reaction and 1 gene.
The model assigns no subsystems; reactions are grouped by the KEGG pathway of their KEGG reaction, so a group may be only a fragment of its pathway. Arrows are two-way because the pipeline did not curate directions.

1. (R)-Pantoate:beta-alanine ligase (AMP-forming), EC 6.3.2.1
   H(+) + diphosphate(3-) + AMP + (R)-pantothenate <=> beta-alanine zwitterion + ATP + (R)-pantoate  (intracellular)
   Genes: KUI_0199

Subsystem: beta-Alanine metabolism